One subsystem of SRR9206507.asm1 (Gibbons-Lab/2021_microbiome_course_data), a genome-scale metabolic model of an organism or community that the file does not name: 8 reactions and 3 genes.
The model file names no subsystems; reactions are grouped by the subsystem or pathway that their identifiers have in BiGG, VMH, KEGG or MetaCyc, so a group may be only a fragment of its pathway.

1. Carboxymycobactin secretion  to periplasm
   Carboxymycobactin T (R=8 carbon, final carbon is carboxyl group) [cytosol] + H+ [periplasm] => Carboxymycobactin T (R=8 carbon, final carbon is carboxyl group) [periplasm] + H+ [cytosol]

2. Carboxymycobactin secretion  to extracellular
   Carboxymycobactin T (R=8 carbon, final carbon is carboxyl group) [periplasm] + H+ [periplasm] => Carboxymycobactin T (R=8 carbon, final carbon is carboxyl group) [extracellular space] + H+ [cytosol]

3. Iron transport from ferric dicitrate via ABC system  periplasm
   ATP [cytosol] + Fe(III)dicitrate [periplasm] + H2O [cytosol] => ADP [cytosol] + Fe(III)dicitrate [cytosol] + H+ [cytosol] + Phosphate [cytosol]
   Genes: k141_65_14 and k141_7_59

4. Ferric dicitrate chelation
   2 Citrate + Iron (Fe3+) <=> Fe(III)dicitrate  (cytosol)
   Genes: none (spontaneous)

5. Ferrypioverdine  Pputida specific  Ton dependent transport
   Ferrypyoverdine P putida KT2440 specific [extracellular space] + H+ [periplasm] => Ferrypyoverdine P putida KT2440 specific [periplasm] + H+ [cytosol]

6. Ferrypyoverdine  dissociation reduction  Pputida specific
   2 Ferrypyoverdine P putida KT2440 specific + Reduced pyrroloquinoline-quinone <=> 2 Fe2+ + 2 H+ + Pyrroloquinoline-quinone + 2 Pyoverdine P putida specific  (periplasm)

7. Pyoverdine export system
   ATP [cytosol] + H2O [cytosol] + Pyoverdine P putida specific [periplasm] => ADP [cytosol] + H+ [cytosol] + Phosphate [cytosol] + Pyoverdine P putida specific [extracellular space]
   Genes: k141_69_340

8. Ferripyoverdine complex formation  P putida KT2440 specific
   Iron (Fe3+) + Pyoverdine P putida specific <=> Ferrypyoverdine P putida KT2440 specific  (extracellular space)
   Genes: none (spontaneous)

Subsystem: Iron uptake and metabolism